One subsystem of Shewanella_baltica_S32_bc27__testmultiplegenomes_RAST_fbamodel_SEED_model (TheMEMOLab/SalmonMicrobialGenomeAtlas_SMGA), a genome-scale metabolic model of Shewanella baltica: 14 reactions and 16 genes.
The model file names no subsystems; reactions are grouped by the subsystem or pathway that their identifiers have in BiGG, VMH, KEGG or MetaCyc, so a group may be only a fragment of its pathway.

1. 5 6 7 8 tetrahydrobiopterin NAD plus oxidoreductase, EC 1.5.1.34, 1.6.99.7
   NADH + H+ + Dihydrobiopterin <-> NAD + Tetrahydrobiopterin  (cytosol_0)
   Genes: Shewanella_baltica_S32_bc27__testmultiplegenomes.RAST.CDS.933

2. 5 6 7 8 tetrahydrobiopterin NADP plus oxidoreductase, EC 1.5.1.34
   NADPH + H+ + Dihydrobiopterin <-> NADP + Tetrahydrobiopterin  (cytosol_0)
   Genes: Shewanella_baltica_S32_bc27__testmultiplegenomes.RAST.CDS.933

3. chorismate:L-glutamine aminotransferase, EC 2.6.1.85
   L-Glutamine + Chorismate <-> L-Glutamate + ADC  (cytosol_0)
   Genes: Shewanella_baltica_S32_bc27__testmultiplegenomes.RAST.CDS.600 or Shewanella_baltica_S32_bc27__testmultiplegenomes.RAST.CDS.1950

4. 7,8-dihydropteroate:L-glutamate ligase (ADP-forming), EC 6.3.2.12, 6.3.2.17
   ATP + L-Glutamate + Dihydropteroate -> ADP + Phosphate + H+ + Dihydrofolate  (cytosol_0)
   Genes: Shewanella_baltica_S32_bc27__testmultiplegenomes.RAST.CDS.2864 and Shewanella_baltica_S32_bc27__testmultiplegenomes.RAST.CDS.2864

5. 4-amino-4-deoxychorismate pyruvate-lyase, EC 4.1.3.38
   ADC -> Pyruvate + H+ + ABEE  (cytosol_0)
   Genes: Shewanella_baltica_S32_bc27__testmultiplegenomes.RAST.CDS.2559

6. 2 amino 4 hydroxy 6 hydroxymethyl 7 8 dihydropteridine diphosphate 4 aminobenzoate 2 amino 4 hydroxydihydropteridine 6 methenyltransferase, EC 2.5.1.15
   ABEE + 2-Amino-4-hydroxy-6-hydroxymethyl-7-8-dihydropteridinediphosphate -> PPi + H+ + Dihydropteroate  (cytosol_0)
   Genes: Shewanella_baltica_S32_bc27__testmultiplegenomes.RAST.CDS.3434 or (Shewanella_baltica_S32_bc27__testmultiplegenomes.RAST.CDS.1190 or Shewanella_baltica_S32_bc27__testmultiplegenomes.RAST.CDS.827)

7. 2 amino 4 hydroxy 6 hydroxymethyl 7 8 dihydropteridine 4 aminobenzoate 2 amino 4 hydroxydihydropteridine 6 methenyltransferase, EC 2.5.1.15
   ABEE + 6-hydroxymethyl dihydropterin <-> H2O + Dihydropteroate  (cytosol_0)
   Genes: Shewanella_baltica_S32_bc27__testmultiplegenomes.RAST.CDS.3434 or (Shewanella_baltica_S32_bc27__testmultiplegenomes.RAST.CDS.1190 or Shewanella_baltica_S32_bc27__testmultiplegenomes.RAST.CDS.827)

8. GTP 8 9 hydrolase, EC 3.5.4.16
   H2O + GTP -> Formamidopyrimidine nucleoside triphosphate  (cytosol_0)
   Genes: Shewanella_baltica_S32_bc27__testmultiplegenomes.RAST.CDS.397

9. formamidopyrimidine nucleoside triphosphate amidohydrolase, EC 3.5.4.16
   H2O + Formamidopyrimidine nucleoside triphosphate <-> Formate + H+ + 2,5-Diaminopyrimidine nucleoside triphosphate  (cytosol_0)
   Genes: Shewanella_baltica_S32_bc27__testmultiplegenomes.RAST.CDS.397

10. 2 5 Diaminopyrimidine nucleoside triphosphate mutase, EC 3.5.4.16
   2,5-Diaminopyrimidine nucleoside triphosphate <-> 2,5-Diamino-6-(5'-triphosphoryl-3',4'-trihydroxy-2'-oxopentyl)- amino-4-oxopyrimidine  (cytosol_0)
   Genes: Shewanella_baltica_S32_bc27__testmultiplegenomes.RAST.CDS.397

11. 2 Amino 4 hydroxy 6 erythro 1 2 3 trihydroxypropyl dihydropteridine triphosphate hydrolase, EC 3.5.4.16
   2,5-Diamino-6-(5'-triphosphoryl-3',4'-trihydroxy-2'-oxopentyl)- amino-4-oxopyrimidine -> H2O + 7,8-Dihydroneopterin 3'-triphosphate  (cytosol_0)
   Genes: Shewanella_baltica_S32_bc27__testmultiplegenomes.RAST.CDS.2565 or Shewanella_baltica_S32_bc27__testmultiplegenomes.RAST.CDS.397

12. 2 Amino 4 hydroxy 6 erythro 1 2 3 trihydroxypropyl dihydropteridine triphosphate phosphohydrolase alkaline optimum, EC 3.1.3.1
   3 H2O + 7,8-Dihydroneopterin 3'-triphosphate -> 3 Phosphate + 3 H+ + Dihydroneopterin  (cytosol_0)
   Genes: (Shewanella_baltica_S32_bc27__testmultiplegenomes.RAST.CDS.793 or Shewanella_baltica_S32_bc27__testmultiplegenomes.RAST.CDS.3793 or Shewanella_baltica_S32_bc27__testmultiplegenomes.RAST.CDS.3794 or Shewanella_baltica_S32_bc27__testmultiplegenomes.RAST.CDS.2476) or Shewanella_baltica_S32_bc27__testmultiplegenomes.RAST.CDS.716

13. 2 amino 4 hydroxy 6 D erythro 1 2 3 trihydroxypropyl 7 8 dihydropteridine glycolaldehyde lyase, EC 4.1.2.25
   Dihydroneopterin <-> Glycolaldehyde + 6-hydroxymethyl dihydropterin  (cytosol_0)
   Genes: Shewanella_baltica_S32_bc27__testmultiplegenomes.RAST.CDS.1189

14. ATP 2 amino 4 hydroxy 6 hydroxymethyl 7 8 dihydropteridine 6 pyrophosphotransferase, EC 2.7.6.3
   ATP + 6-hydroxymethyl dihydropterin -> AMP + H+ + 2-Amino-4-hydroxy-6-hydroxymethyl-7-8-dihydropteridinediphosphate  (cytosol_0)
   Genes: Shewanella_baltica_S32_bc27__testmultiplegenomes.RAST.CDS.827 or Shewanella_baltica_S32_bc27__testmultiplegenomes.RAST.CDS.1190

Subsystem: Folate biosynthesis